One subsystem of SW620_Zielinski_2017_core (PhysiCelldFBA/dfba_sbml_models), a genome-scale metabolic model of Homo sapiens: 8 reactions and 6 genes.
The model file names no subsystems; reactions are grouped by the subsystem or pathway that their identifiers have in BiGG, VMH, KEGG or MetaCyc, so a group may be only a fragment of its pathway.

reaction | equation | compartment | EC | gene rule | PMID
arginase (m) | L-Arginine + H2O -> Ornithine + Urea | mitochondrion | 3.5.3.1 | ARG2 | -
ornithine carbamoyltransferase, irreversible | Carbamoyl phosphate + Ornithine -> L-Citrulline + H+ + Phosphate | mitochondrion | 2.1.3.3 | OTC | -
ornithine transaminase reversible (m) | 2-Oxoglutarate + Ornithine <-> L-Glutamate + L-Glutamate 5-semialdehyde | mitochondrion | 2.6.1.13 | OAT | -
glutamate 5-kinase (m) | ATP + L-Glutamate -> ADP + L-Glutamate 5-phosphate | mitochondrion | 2.7.2.11 | ALDH18A1 | -
glutamate-5-semialdehyde dehydrogenase (m) | L-Glutamate 5-phosphate + H+ + Nicotinamide adenine dinucleotide phosphate - reduced -> L-Glutamate 5-semialdehyde + Nicotinamide adenine dinucleotide phosphate + Phosphate | mitochondrion | 1.2.1.41 | ALDH18A1 | -
Urea transport via diffusion | Urea [cytosol] <-> Urea [mitochondrion] | several | - | AQP9 | -
glycine amidinotransferase (c) | L-Arginine + Glycine <-> Guanidinoacetate + Ornithine | cytosol | 2.1.4.1 | GATM | -
HCO3 equilibration reaction | CO2 + H2O <-> H+ + Bicarbonate | mitochondrion | 4.2.1.1 | - | -

Subsystem: Urea cycle/amino group metabolism